AGORA2 Staphylococcus aureus subsp aureus CIG1114: Heme synthesis
Organism: Staphylococcus aureus subsp aureus CIG1114
10 reactions and 10 genes.

- L-Glutamate 1-semialdehyde <=> 5-Amino-4-oxopentanoate in the cytosol. glutamate-1-semialdehyde aminotransferase (EC 5.4.3.8), encoded by DH34_RS16425 or DH34_RS15290.
- 2 5-Amino-4-oxopentanoate => 2 Water + proton + Porphobilinogen in the cytosol. Porphobilinogen Synthase (EC 4.2.1.24), encoded by DH34_RS15295.
- Water + 4 Porphobilinogen => Hydroxymethylbilane + 4 Ammonium in the cytosol. Hydroxymethylbilane Synthase (EC 2.5.1.61, 4.3.1.8), encoded by DH34_RS15305.
- Hydroxymethylbilane => Water + Uroporphyrinogen III in the cytosol. Uroporphyrinogen-Iii Synthase (EC 4.2.1.75), encoded by DH34_RS15300.
- 4 proton + Uroporphyrinogen III => 4 Carbon dioxide + Coproporphyrinogen III in the cytosol. Uroporphyrinogen Decarboxylase (Uroporphyrinogen Iii) (EC 4.1.1.37), encoded by DH34_RS16255.
- Coproporphyrinogen III + 2 proton + O2 => 2 Carbon dioxide + 2 Water + Protoporphyrinogen IX in the cytosol. Coproporphyrinogen Oxidase (O2 Required) (EC 1.3.3.3), encoded by DH34_RS14900.
- 3 O2 + 2 Protoporphyrinogen IX => 6 Water + 2 Protoporphyrin in the cytosol. protoporphyrin hydrolase (EC 1.3.3.4), encoded by DH34_RS16245.
- Fe2+ + Protoporphyrin => 2 proton + Protoheme in the cytosol. Ferrochelatase, Cytosol, encoded by DH34_RS16250.
- Farnesyl diphosphate + Water + Protoheme => Heme O + Diphosphate in the cytosol. Heme O synthase (EC 2.5.1.-), encoded by DH34_RS11965.
- UroporphyrinogenI + 4 proton => 4 Carbon dioxide + Coproporphyrinogen I in the cytosol. uroporphyrinogen decarboxylase (uroporphyrinogen I) (EC 4.1.1.37), encoded by DH34_RS16255.